GCA_051201525.1 (dienerlab/2026_strain_course): NAD salvage pathway II (PNC IV cycle)
Organism: an organism or community that the file does not name
3 reactions and 2 genes.

1. deamido-NAD+:ammonia ligase (AMP-forming) (rxn00138_c0), EC 6.3.5.1
   ATP + NH3 + Deamido-NAD -> PPi + 2 H+ + AMP + NAD  (cytosol)
   Genes: CP170812_1_2328

2. Deamido-NAD+:L-glutamine amido-ligase (AMP-forming) (rxn00190_c0), EC 6.3.5.1
   H2O + ATP + L-Glutamine + Deamido-NAD -> PPi + 2 H+ + L-Glutamate + AMP + NAD  (cytosol)
   Genes: CP170812_1_2328

3. Nicotinamide-D-ribonucleotide amidohydrolase (rxn01669_c0), EC 3.5.1.42
   H2O + Nicotinamide ribonucleotide -> NH3 + Nicotinate ribonucleotide  (cytosol)
   Genes: CP170812_1_1194

Genes: CP170812_1_2328, CP170812_1_1194